One subsystem of 1267000.5 (emmamglass/PATHGENN), a genome-scale metabolic model of Metamycoplasma hominis ATCC 27545: 4 reactions and 4 genes.
The model file names no subsystems; reactions are grouped by the subsystem or pathway that their identifiers have in BiGG, VMH, KEGG or MetaCyc, so a group may be only a fragment of its pathway.
Identifiers like fpr:FP2_02770 are KEGG genes, often of other species, which seem to stand in for this genome's matching genes.

- S-Adenosyl-L-methionine + Cobalt-precorrin 5B <-> S-Adenosyl-homocysteine + Cobalt-precorrin 6 + H+ in the cytosol. S-Adenosyl-L-Methionine:Cobalt-Precorrin-5B (C1)-Methyltransferase (EC 2.1.1.195), encoded by fpr:FP2_02770 or pth:PTH_0951.
- UroporphyrinogenIII + 2 S-Adenosyl-L-methionine <-> Precorrin 2 + 2 S-Adenosyl-homocysteine + H+ in the cytosol. Uroporphyrinogen Methyltransferase (EC 2.1.1.107), encoded by sulf:CAP31_12750.
- Co2+ + Sirohydrochlorin <-> Cobalt-precorrin 2 + 2 H+ in the cytosol. Anaerobic Cobalt Chelatase (EC 4.99.1.3), encoded by kal:KALB_1452.
- Divinylprotochlorophyllide + NADPH + H+ -> Divinyl chlorophyllide a + NADP in the cytosol. RXN-5285 (EC 1.3.1.33), no gene assigned.

Genes: fpr:FP2_02770, pth:PTH_0951, kal:KALB_1452, sulf:CAP31_12750

Subsystem: Porphyrin and chlorophyll metabolism